NT5046 (franciscozorrilla/melanie_screen_GEMs): Lipopolysaccharide Biosynthesis / Recycling
Organism: an organism or community that the file does not name
66 reactions and 10 genes.
The model file names no subsystems; reactions are grouped by the subsystem or pathway that their identifiers have in BiGG, VMH, KEGG or MetaCyc, so a group may be only a fragment of its pathway.

1. KDO(2)-lipid IV A transport via ABC system (periplasm to extracellular) (K2L4Aabctex)
   ATP [cytosol] + H2O [cytosol] + KDO(2)-lipid IV(A) [periplasm] → ADP [cytosol] + H+ [cytosol] + Phosphate [cytosol] + KDO(2)-lipid IV(A) [extracellular space]
   Genes: NZ_CP027002_1_1728 or NZ_CP027002_1_965

2. 3-deoxy -D-manno-octulosonic -acid 8-phosphate synthase (KDOPS), EC 2.5.1.55
   D-Arabinose 5-phosphate + H2O + Phosphoenolpyruvate → 3-Deoxy-D-manno-octulosonate 8-phosphate + Phosphate  (cytosol)

3. 3-deoxy-manno-octulosonate-8-phosphatase (KDOPP), EC 3.1.3.45
   H2O + 3-Deoxy-D-manno-octulosonate 8-phosphate → 3-Deoxy-D-manno-2-octulosonate + Phosphate  (cytosol)

4. 3-deoxy-manno-octulosonate cytidylyltransferase (KDOCT2), EC 2.7.7.38
   CTP + 3-Deoxy-D-manno-2-octulosonate → CMP-3-deoxy-D-manno-octulosonate + Diphosphate  (cytosol)

5. 3-deoxy-D-manno-octulosonic acid transferase (MOAT), EC 2.4.99.12
   CMP-3-deoxy-D-manno-octulosonate + 2,3,2'3'-Tetrakis(beta-hydroxymyristoyl)-D-glucosaminyl-1,6-beta-D-glucosamine 1,4'-bisphosphate → CMP + H+ + KDO-lipid IV(A)  (cytosol)

6. 3-deoxy-D-manno-octulosonic acid transferase (MOAT2), EC 2.4.99.13
   CMP-3-deoxy-D-manno-octulosonate + KDO-lipid IV(A) → CMP + H+ + KDO(2)-lipid IV(A)  (cytosol)

7. Endotoxin Synthesis (lauroyl transferase) (EDTXS1), EC 2.3.1.241
   Dodecanoyl-ACP (n-C12:0ACP) + KDO(2)-lipid IV(A) → Acyl carrier protein + KDO(2)-lipid IV(A) with laurate  (cytosol)

8. UDP-N-acetylglucosamine acyltransferase (UAGAAT), EC 2.3.1.129
   (R)-3-Hydroxytetradecanoyl-[acyl-carrier protein] + UDP-N-acetyl-D-glucosamine ⇌ Acyl carrier protein + UDP-3-O-(3-hydroxytetradecanoyl)-N-acetylglucosamine  (cytosol)

9. UDP-3-O-acetylglucosamine deacetylase (UHGADA), EC 3.5.1.108
   H2O + UDP-3-O-(3-hydroxytetradecanoyl)-N-acetylglucosamine → Acetate + UDP-3-O-(3-hydroxytetradecanoyl)-D-glucosamine  (cytosol)

10. UDP-3-O-(3-hydroxymyristoyl)glucosamine acyltransferase (U23GAAT), EC 2.3.1.191
   (R)-3-Hydroxytetradecanoyl-[acyl-carrier protein] + UDP-3-O-(3-hydroxytetradecanoyl)-D-glucosamine → Acyl carrier protein + H+ + UDP-2,3-bis(3-hydroxytetradecanoyl)glucosamine  (cytosol)

11. Lipid A disaccaride synthase (LPADSS), EC 2.4.1.182
   2,3-Bis(3-hydroxytetradecanoyl)-beta-D-glucosaminyl 1-phosphate + UDP-2,3-bis(3-hydroxytetradecanoyl)glucosamine → H+ + Lipid A Disaccharide + UDP  (cytosol)

12. Tetraacyldisaccharide 4'kinase (TDSK), EC 2.7.1.130
   ATP + Lipid A Disaccharide → ADP + H+ + 2,3,2'3'-Tetrakis(beta-hydroxymyristoyl)-D-glucosaminyl-1,6-beta-D-glucosamine 1,4'-bisphosphate  (cytosol)

13. UDP-sugar hydrolase (USHD), EC 3.6.1.54
   H2O + UDP-2,3-bis(3-hydroxytetradecanoyl)glucosamine → 2 H+ + 2,3-Bis(3-hydroxytetradecanoyl)-beta-D-glucosaminyl 1-phosphate + UMP  (cytosol)

14. Endotoxin Synthesis (myristoyl transferase) (EDTXS2), EC 2.3.1.243
   KDO(2)-lipid IV(A) with laurate + Myristoyl-ACP (n-C14:0ACP) → Acyl carrier protein + KDO(2)-lipid (A)  (cytosol)

15. Heptosyltransferase I (LPS core synthesis) (HEPT1), EC 2.4
   ADP-L-glycero-D-manno-heptose + KDO(2)-lipid (A) → ADP + H+ + Heptosyl-kdo2-lipidA  (cytosol)

16. Heptosyltransferase II (LPS core synthesis) (HEPT2), EC 2
   ADP-L-glycero-D-manno-heptose + Heptosyl-kdo2-lipidA → ADP + H+ + Heptosyl-heptosyl-kdo2-lipidA  (cytosol)

17. Glucosyltransferase (LPS core synthesis) (glucosyl-(1->4Hep1)-heptosyl-(1->3)-heptosyl-(1->5)-kdo2-lipidA) (GLCTR4)
   Heptosyl-heptosyl-kdo2-lipidA + UDPglucose → H+ + UDP + Glucosyl-heptosyl-heptosyl-kdo2-lipidA  (cytosol)
   Genes: NZ_CP027002_1_2357

18. Heptosyltransferase (LPS core synthesis) (heptosyl-(1->3Hep2)-glucosyl-(1->4Hep1)-heptosyl-(1->3)-heptosyl-(1->5)-kdo2-lipidA) (HEPT5)
   ADP-L-glycero-D-manno-heptose + Glucosyl-heptosyl-heptosyl-kdo2-lipidA → ADP + H+ + Heptosyl-glucosyl-heptosyl-heptosyl-kdo2-lipidA  (cytosol)

19. Geobacter metallireucens modelified lipid A transport via ABC system (periplasm) (GM1LIPAabcpp)
   ATP [cytosol] + H2O [cytosol] + Heptosyl-glucosyl-heptosyl-heptosyl-kdo2-lipidA [cytosol] → ADP [cytosol] + H+ [cytosol] + Phosphate [cytosol] + Heptosyl-glucosyl-heptosyl-heptosyl-kdo2-lipidA [periplasm]
   Genes: NZ_CP027002_1_1158

20. 4-amino-4-deoxy-L-arabinotransferase (LPS lipid A modification, periplasmic face of membrane)) (LA4NTGM1pp)
   Undecaprenyl phosphate-4-amino-4-deoxy-L-arabinose + Heptosyl-glucosyl-heptosyl-heptosyl-kdo2-lipidA → Undecaprenyl phosphate + 4-Amino-4-deoxy-L-arabinose modified core oligosaccharide lipid A (G. metallireducens, variant 1)  (periplasm)

21. G. metallireducens core lipid A transport via ABC system (periplasm to extracellular) (GM1LIPAabctex)
   ATP [cytosol] + H2O [cytosol] + 4-Amino-4-deoxy-L-arabinose modified core oligosaccharide lipid A (G. metallireducens, variant 1) [periplasm] → ADP [cytosol] + H+ [cytosol] + Phosphate [cytosol] + 4-Amino-4-deoxy-L-arabinose modified core oligosaccharide lipid A (G. metallireducens, variant 1) [extracellular space]
   Genes: NZ_CP027002_1_965

22. Undecaprenyl phosphate transport (cytoplasm to periplasm) (UDCPPtppi)
   Undecaprenyl phosphate [periplasm] → Undecaprenyl phosphate [cytosol]

23. Galactosyltransferase LPS O antigen biosynthesis (OGLT)
   Undecaprenyl phosphate + UDPgalactose → UMP + Undecaprenyl-diphosphate-galactose  (cytosol)

24. Rhamnosyl transferase LPS O antigen biosynthesis (ORLT)
   DTDP-L-rhamnose + Undecaprenyl-diphosphate-galactose → DTDP + H+ + Undecaprenyl-diphosphate-galactose-rhamnose  (cytosol)

25. Mannosyl transferase LPS O antigen biosynthesis (OMLT)
   GDP-D-mannose + Undecaprenyl-diphosphate-galactose-rhamnose → GDP + H+ + Undecaprenyl-diphosphate-galactose-rhamnose-mannose  (cytosol)

26. Abequosyl transferase LPS O antigen biosynthesis (OALT)
   Undecaprenyl-diphosphate-galactose-rhamnose-mannose + CDP-abequose → CDP + H+ + Undecaprenyl diphosphate galactose-rhamnose-mannose-abequose  (cytosol)

27. LPS heptose kinase I (LPS core synthesis) (HEPK1)
   ATP + Heptosyl-heptosyl-kdo2-lipidA → ADP + H+ + Phospho-heptosyl-heptosyl-kdo2-lipidA  (cytosol)

28. Heptosyltransferase III (LPS core synthesis) (HEPT3)
   ADP-L-glycero-D-manno-heptose + Phospho-heptosyl-heptosyl-kdo2-lipidA → ADP + H+ + Heptosyl-phospho-heptosyl-heptosyl-kdo2-lipidA  (cytosol)

29. LPS heptose kinase II (LPS core synthesis) (HEPK2)
   ATP + Heptosyl-phospho-heptosyl-heptosyl-kdo2-lipidA → ADP + H+ + Phospho-heptosyl-phospho-heptosyl-heptosyl-kdo2-lipidA  (cytosol)

30. 3-deoxy-D-manno-octulosonic acid transferase III (LPS core biosynthesis) (MOAT3C)
   CMP-3-deoxy-D-manno-octulosonate + Phospho-heptosyl-phospho-heptosyl-heptosyl-kdo2-lipidA → CMP + H+ + Kdo-phospho-heptosyl-phospho-heptosyl-heptosyl-kdo2-lipidA  (cytosol)

31. Rhamnosyltransferase I (LPS core biosynthesis) (RHAT1)
   DTDP-L-rhamnose + Kdo-phospho-heptosyl-phospho-heptosyl-heptosyl-kdo2-lipidA → DTDP + H+ + Inner core oligosaccharide lipid A (E coli)  (cytosol)

32. Glucosyltransferase I (LPS core synthesis) (GLCTR1)
   Inner core oligosaccharide lipid A (E coli) + UDPglucose → Glucosyl-inner core oligosaccharide lipid A + H+ + UDP  (cytosol)

33. Galactosyltransferase I (LPS core synthesis) (GALT1)
   Glucosyl-inner core oligosaccharide lipid A + UDPglucose → Galactosyl-glucosyl-inner core oligosaccharide lipid A + H+ + UDP  (cytosol)
   Genes: NZ_CP027002_1_2367

34. Glucosyltransferase II (LPS core synthesis) (GLCTR2)
   Galactosyl-glucosyl-inner core oligosaccharide lipid A + UDPglucose → Glucosyl-galactosyl-glucosyl-inner core oligosaccharide lipid A + H+ + UDP  (cytosol)

35. Glucosyltransferase III (LPS core synthesis) (GLCTR3)
   Glucosyl-galactosyl-glucosyl-inner core oligosaccharide lipid A + UDPglucose → Glucosyl-glucosyl-galactosyl-glucosyl-inner core oligosaccharide lipid A + H+ + UDP  (cytosol)

36. Heptosyltransferase IV (LPS core synthesis) (HEPT4), EC 2.4.1.56
   ADP-L-glycero-D-manno-heptose + Glucosyl-glucosyl-galactosyl-glucosyl-inner core oligosaccharide lipid A → ADP + Core oligosaccharide lipid A + H+  (cytosol)

37. Core oligosaccharide lipid A transport via ABC system (periplasm) (COLIPAabcpp)
   ATP [cytosol] + Core oligosaccharide lipid A [cytosol] + H2O [cytosol] → ADP [cytosol] + H+ [cytosol] + Phosphate [cytosol] + Core oligosaccharide lipid A [periplasm]
   Genes: NZ_CP027002_1_1158

38. Lipid A core kinase (periplasm) (COLIPAKpp)
   Core oligosaccharide lipid A + Undecaprenyl diphosphate → Core oligosaccharide lipid A diphosphate + Undecaprenyl phosphate  (periplasm)

39. Core oligosaccharide lipid A diphosphate transport via ABC system (periplasm to extracellular) (COLIPAPabctex)
   ATP [cytosol] + H2O [cytosol] + Core oligosaccharide lipid A diphosphate [periplasm] → ADP [cytosol] + H+ [cytosol] + Phosphate [cytosol] + Core oligosaccharide lipid A diphosphate [extracellular space]
   Genes: NZ_CP027002_1_1728

40. O16 anitgen (x4) ligase (periplasm) (O16A4Lpp)
   Core oligosaccharide lipid A + (O16 antigen)x4 undecaprenyl diphosphate → H+ + (O16 antigen)x4 core oligosaccharide lipid A + Undecaprenyl diphosphate  (periplasm)

41. O16 antigen (x4) core oligosaccharide lipid A transport via ABC system (periplasm to extracellular) (O16A4COLIPAabctex)
   ATP [cytosol] + H2O [cytosol] + (O16 antigen)x4 core oligosaccharide lipid A [periplasm] → ADP [cytosol] + H+ [cytosol] + Phosphate [cytosol] + (O16 antigen)x4 core oligosaccharide lipid A [extracellular space]
   Genes: NZ_CP027002_1_1728

42. O16 antigen (x4) core oligosaccharide lipid A transport (periplasm to extracellular) (O16A4COLIPAtex)
   (O16 antigen)x4 core oligosaccharide lipid A [periplasm] → (O16 antigen)x4 core oligosaccharide lipid A [extracellular space]

43. Lipid A transport via ABC system (periplasm) (LIPAabcpp)
   ATP [cytosol] + H2O [cytosol] + KDO(2)-lipid (A) [cytosol] → ADP [cytosol] + H+ [cytosol] + Phosphate [cytosol] + KDO(2)-lipid (A) [periplasm]
   Genes: NZ_CP027002_1_1158

44. Lipid A transport via ABC system (periplasm to extracellular) (LIPAabctex)
   ATP [cytosol] + H2O [cytosol] + KDO(2)-lipid (A) [periplasm] → ADP [cytosol] + H+ [cytosol] + Phosphate [cytosol] + KDO(2)-lipid (A) [extracellular space]
   Genes: NZ_CP027002_1_1728 or NZ_CP027002_1_965

45. Phosphoethanolamine transferase (c-C16:1) (PETNT161pp)
   KDO(2)-lipid (A) + Phosphatidylethanolamine (dihexadec-9enoyl, n-C16:1) → 1,2-Diacyl-sn-glycerol (dihexadec-9-enoyl, n-C16:1) + Phosphoethanolamine KDO(2)-lipid (A)  (periplasm)

46. Phosphoethanolamine lipid A transport via ABC system (periplasm to extracellular) (ENLIPAabctex)
   ATP [cytosol] + H2O [cytosol] + Phosphoethanolamine KDO(2)-lipid (A) [periplasm] → ADP [cytosol] + H+ [cytosol] + Phosphate [cytosol] + Phosphoethanolamine KDO(2)-lipid (A) [extracellular space]
   Genes: NZ_CP027002_1_1728

47. Endotoxin Synthesis (palmitoleoyl ACP) (EDTXS3)
   Cis-hexadec-9-enoyl-[acyl-carrier protein] (n-C16:1) + KDO(2)-lipid IV(A) → Acyl carrier protein + KDO(2)-lipid IV(A) with palmitoleoyl  (cytosol)

48. Endotoxin Synthesis (myristoyl transferase) (EDTXS4)
   KDO(2)-lipid IV(A) with palmitoleoyl + Myristoyl-ACP (n-C14:0ACP) → Acyl carrier protein + Cold adapted KDO(2)-lipid (A)  (cytosol)

49. Lipid (cold) A transport via ABC system (periplasm) (LIPACabcpp)
   ATP [cytosol] + H2O [cytosol] + Cold adapted KDO(2)-lipid (A) [cytosol] → ADP [cytosol] + H+ [cytosol] + Phosphate [cytosol] + Cold adapted KDO(2)-lipid (A) [periplasm]
   Genes: NZ_CP027002_1_1158

50. Cold lipid A transport via ABC system (periplasm to extracellular) (CLIPAabctex)
   ATP [cytosol] + H2O [cytosol] + Cold adapted KDO(2)-lipid (A) [periplasm] → ADP [cytosol] + H+ [cytosol] + Phosphate [cytosol] + Cold adapted KDO(2)-lipid (A) [extracellular space]
   Genes: NZ_CP027002_1_1728

51. Rhamanosyl-N-acetylglucosamyl-undecaprenyl diphosphate O-acetyltransferase (LPS O16 antigen biosynthesis) (O16AT)
   Acetyl-CoA + Rhamanosyl-N-acetylglucosamyl-undecaprenyl diphosphate → O-acetyl-rhamanosyl-N-acetylglucosamyl-undecaprenyl diphosphate + CoA  (cytosol)

52. Glucosyltransferase I (LPS O16 antigen biosynthesis) (O16GLCT1)
   O-acetyl-rhamanosyl-N-acetylglucosamyl-undecaprenyl diphosphate + UDPglucose → Glucosyl-O-acetyl-rhamanosyl-N-acetylglucosamyl-undecaprenyl diphosphate + H+ + UDP  (cytosol)

53. Galactofuranosyltransferase (LPS O16 antigen biosynthesis) (O16GALFT)
   Glucosyl-O-acetyl-rhamanosyl-N-acetylglucosamyl-undecaprenyl diphosphate + UDP-D-galacto-1,4-furanose → Galactofuranosyl-glucosyl-O-acetyl-rhamanosyl-N-acetylglucosamyl-undecaprenyl diphosphate + H+ + UDP  (cytosol)

54. Glucosyltransferase II (LPS O16 antigen biosynthesis) (O16GLCT2)
   Galactofuranosyl-glucosyl-O-acetyl-rhamanosyl-N-acetylglucosamyl-undecaprenyl diphosphate + UDPglucose → H+ + O16 antigen undecaprenyl diphosphate + UDP  (cytosol)

55. O16 antigen (flippase, cytoplasm to periplasm) (O16AUNDtpp)
   O16 antigen undecaprenyl diphosphate [cytosol] → O16 antigen undecaprenyl diphosphate [periplasm]
   Genes: NZ_CP027002_1_18

56. O16 antigen polymerase (periplasm) (O16AP1pp)
   2 O16 antigen undecaprenyl diphosphate → H+ + (O16 antigen)x2 undecaprenyl diphosphate + Undecaprenyl diphosphate  (periplasm)

57. O16 antigen polymerase (periplasm) (O16AP2pp)
   (O16 antigen)x2 undecaprenyl diphosphate + O16 antigen undecaprenyl diphosphate → H+ + (O16 antigen)x3 undecaprenyl diphosphate + Undecaprenyl diphosphate  (periplasm)

58. O16 antigen polymerase (periplasm) (O16AP3pp)
   (O16 antigen)x3 undecaprenyl diphosphate + O16 antigen undecaprenyl diphosphate → H+ + (O16 antigen)x4 undecaprenyl diphosphate + Undecaprenyl diphosphate  (periplasm)

59. Sedoheptulose 7-phosphate isomerase (S7PI), EC 5.3.1.28
   Sedoheptulose 7-phosphate → D-Glycero-D-manno-heptose 7-phosphate  (cytosol)
   Genes: NZ_CP027002_1_764

60. D-glycero-D-manno-heptose 7-phosphate kinase (GMHEPK)
   ATP + D-Glycero-D-manno-heptose 7-phosphate → ADP + D-Glycero-D-manno-heptose 1,7-bisphosphate + H+  (cytosol)
   Genes: NZ_CP027002_1_2366

61. D-glycero-D-manno-heptose 1,7-bisphosphate phosphatase (GMHEPPA)
   D-Glycero-D-manno-heptose 1,7-bisphosphate + H2O → D-Glycero-D-manno-heptose 1-phosphate + Phosphate  (cytosol)
   Genes: NZ_CP027002_1_2317

62. D-glycero-D-manno-hepose 1-phosphate adenyltransferase (GMHEPAT), EC 2.7.7.70
   ATP + D-Glycero-D-manno-heptose 1-phosphate + H+ → ADP-D-glycero-D-manno-heptose + Diphosphate  (cytosol)
   Genes: NZ_CP027002_1_2366

63. ADP-D-glycero-D-manno-heptose epimerase (AGMHE), EC 5.1.3.20
   ADP-D-glycero-D-manno-heptose → ADP-L-glycero-D-manno-heptose  (cytosol)

64. UDP-glucuronate C-4'' decarboxylase (UDPGDC), EC 1.1.1.305
   NAD+ + UDP-D-glucuronate → CO2 + NADH + UDP-4-keto-pyranose  (cytosol)

65. UDP-4''-ketopentose:UDP-4-amino-4-deoxy-L-arabinose aminotransferase (UDPKAAT), EC 2.6.1.87
   L-Glutamate + UDP-4-keto-pyranose ⇌ 2-Oxoglutarate + Uridine 5''-diphospho-{beta}-4-deoxy-4-amino-L-arabinose  (cytosol)
   Genes: NZ_CP027002_1_10

66. Transport (cytoplasm to periplasm) (ULA4Ntppi)
   Undecaprenyl phosphate-4-amino-4-deoxy-L-arabinose [cytosol] → Undecaprenyl phosphate-4-amino-4-deoxy-L-arabinose [periplasm]

Genes: NZ_CP027002_1_1728, NZ_CP027002_1_1158, NZ_CP027002_1_2367, NZ_CP027002_1_2357, NZ_CP027002_1_965, NZ_CP027002_1_2366, NZ_CP027002_1_2317, NZ_CP027002_1_18, NZ_CP027002_1_764, NZ_CP027002_1_10